NP_bin_15_pep (JianfengLiu1/Biohydrogen_GEMs_iMeta): genome-scale metabolic model of an organism or community that the file does not name
File NP_bin_15_pep.xml in the GitHub repository JianfengLiu1/Biohydrogen_GEMs_iMeta.

The model has 1032 reactions, 749 metabolites and 395 genes. Metabolites by compartment: cytosol 534, extracellular space 130, periplasm 85.
The model file names no subsystems; reactions are grouped by the subsystem or pathway that their identifiers have in BiGG, VMH, KEGG or MetaCyc, so a group may be only a fragment of its pathway.

Subsystems (reactions, genes):
- Reactions with no subsystem: 139, 6
- Transport: 77, 56
- Nucleotide Salvage Pathway: 70, 34
- Transport, Inner Membrane: 57, 17
- Glycerophospholipid metabolism: 57, 5
- Alternate Carbon Metabolism: 56, 42
- Cofactor and Prosthetic Group Biosynthesis: 45, 33
- Cell Envelope Biosynthesis: 37, 15
- Purine and Pyrimidine Biosynthesis: 25, 22
- Glycolysis / Gluconeogenesis: 23, 21
- Tyrosine, Tryptophan, and Phenylalanine Metabolism: 21, 23
- Arginine and proline metabolism: 20, 16
- Transport, Outer Membrane Porin: 19, 0
- Methionine Metabolism: 17, 11
- Valine, leucine, and isoleucine metabolism: 16, 11
- Transport, extracellular: 15, 9
- Amino Acid Metabolism: 15, 10
- Threonine and Lysine Metabolism: 12, 9
- Inorganic Ion Transport and Metabolism: 12, 7
- Pyruvate metabolism: 11, 16
- Folate Metabolism: 10, 8
- ATP-driven transport: 10, 7
- Histidine metabolism: 10, 9
- Pentose phosphate pathway: 10, 11
- Nucleotide Metabolism: 9, 4
- Cysteine Metabolism: 8, 6
- Fatty Acid Metabolism: 8, 0
- Metabolite Repair: 8, 2
- Glycine and Serine Metabolism: 7, 5
- Oxidative Phosphorylation: 7, 7
- Amino acids and related molecules: 7, 7
- Glutamate metabolism: 7, 10
- Lipid Metabolism: 7, 3
- Citric Acid Cycle: 6, 3
- Transport, Outer Membrane: 5, 0
- Murein Recycling: 5, 1
- Fructose and mannose metabolism: 5, 3
- Membrane Lipid Metabolism: 5, 4
- Alanine and Aspartate Metabolism: 5, 5
- Cofactor and Prosthetic Group Metabolism: 5, 2
- Xylan Metabolism: 5, 3
- Anaplerotic Reactions: 5, 3
- Purine metabolism: 4, 1
- Heavy Metal Tolerance: 4, 1
- Galactose metabolism: 4, 3
- Mannan Metabolism: 4, 1
- Transport of unknown mechanism: 4, 0
- Stickland Reaction: 4, 1
- PHAs Metabolism: 4, 0
- Central Metabolism: 3, 1
- Fatty Acid Degradation: 3, 1
- Nucleotides: 3, 1
- TCA cycle: 3, 3
- Carbohydrates and related molecules: 3, 3
- Nicotinate and nicotinamide metabolism: 3, 2
- Starch and sucrose metabolism: 3, 3
- Pyrimidine metabolism: 3, 3
- Fatty acid activation: 3, 1
- Fatty acid synthesis: 3, 1
- Murein Biosynthesis: 3, 3
- Exchange and demand reactions: 3, 0
- Alternate Carbon: 2, 1
- Pantothenate and CoA biosynthesis: 2, 0
- Propanoate metabolism: 2, 2
- Carbohydrate Metabolism: 2, 2
- Aromatic Compound degradation: 2, 0
- Folate biosynthesis: 2, 2
- Polyprenyl Metabolism: 2, 1
- Glucan Metabolism: 2, 2
- Glutathione metabolism: 2, 1
- Secondary transporters: 2, 2
- Redox Metabolism: 2, 1
- Oxidoreduction of electron transfer metabolites: 2, 3
- NAD Metabolism: 2, 2
- Biomass and maintenance functions: 2, 1
- Inorganic polyphosphates metabolism: 2, 1
- Aminosugar metabolism: 2, 2
- Riboflavin metabolism: 1, 1
- Coenzymes and prosthetic groups: 1, 1
- IMP Biosynthesis: 1, 1
- Glycerolipid metabolism: 1, 1
- Ubiquinone Biosynthesis: 1, 0
- Phenylalanine, tyrosine and tryptophan biosynthesis: 1, 2
- Cofactor and Prosthetic Group Biosynthesis, Pantothenate and CoA Biosynthesis: 1, 1
- ROS Detoxification: 1, 1
- Cell Envelope Biosynthesis, Cellulose Metabolism: 1, 0
- Cellulose Metabolism: 1, 1
- Lysine biosynthesis: 1, 1
- Alternate Carbon and Nitrogen source, D Amino acids Metabolism: 1, 0
- Beta oxidation of unsaturated fatty acids: 1, 0
- Transport, solvent extrusion: 1, 0
- Iron uptake and metabolism: 1, 0
- One carbon pool by folate: 1, 1
- Glyoxylate Metabolism: 1, 1
- Nitrite metabolism: 1, 1
- Butanoate metabolism: 1, 0
- Lipids: 1, 1
- Fatty acid elongation: 1, 1
- Laminarine Metabolism: 1, 2
- Terpenoid backbone biosynthesis: 1, 1
- Methylglyoxal Metabolism: 1, 0
- Vitamins and Cofactor Biosynthesis: 1, 1
- Cofactor biosynthesis: Folate biosynthesis: 1, 1
- Other: 1, 0
- Nitrogen metabolism: 1, 0
- Gluconeogenesis: 1, 1
- Translation: 1, 1
- Glyoxylate and dicarboxylate metabolism: 1, 1
- Alanine, aspartate and glutamate metabolism: 1, 1
- MAL transport: 1, 0
- Tryptophan metabolism: 1, 2
- Sulfur metabolism: 1, 0
- PEP-dependent transporter: 1, 0
- Amino sugar and nucleotide sugar metabolism: 1, 1
- Channel-type facilitator: 1, 4

Biomass reaction Biomass reaction: 0.000223 10-Formyltetrahydrofolate + 0.513689 L-Alanine + 0.000223 S-Adenosyl-L-methionine + 0.295792 L-Arginine + 0.241055 L-Asparagine + 0.241055 L-Aspartate + 54.1248 ATP + 0.005205 Calcium + 0.005205 Chloride + 0.000576 Coenzyme A + 0.0001 Co2+ + 0.133508 CTP + 0.000709 Copper + 0.09158 L-Cysteine + 0.026166 DATP + 0.027017 DCTP + 0.027017 DGTP + 0.026166 DTTP + 0.000223 Flavin adenine dinucleotide oxidized + 0.006715 Fe2+ + 0.007808 Iron (Fe3+) + 0.26316 L-Glutamine + 0.26316 L-Glutamate + 0.612638 Glycine + 0.215096 GTP + 48.6015 H2O + 0.094738 L-Histidine + 0.290529 L-Isoleucine + 0.195193 Potassium + 0.450531 L-Leucine + 0.343161 L-Lysine + 0.153686 L-Methionine + 0.008675 Magnesium + 0.000223 5,10-Methylenetetrahydrofolate + 0.000691 Manganese + 0.0001 Menaquinol 8 + 0.001831 Nicotinamide adenine dinucleotide + 0.000447 Nicotinamide adenine dinucleotide phosphate + 0.185265 L-Phenylalanine + 0.221055 L-Proline + 0.000223 Pyridoxal 5'-phosphate + 0.000223 Riboflavin C17H20N4O6 + 0.215792 L-Serine + 0.004338 Sulfate + 0.000223 5,6,7,8-Tetrahydrofolate + 0.000223 Thiamine diphosphate + 0.253687 L-Threonine + 0.056843 L-Tryptophan + 0.137896 L-Tyrosine + 0.1 Undecaprenyl-diphospho-N-acetylmuramoyl-(N-acetylglucosamine)-L-ala-D-glu-meso-2,6-diaminopimeloyl-D-ala-D-ala + 0.144104 UTP + 0.423162 L-Valine + 0.000341 Zinc => 53.95 ADP + 53.95 H+ + 53.9457 Phosphate + 0.773903 Diphosphate